One subsystem of output_orthofinder_from_ec042 (PaulineGHG/aucomana), a genome-scale metabolic model of an organism or community that the file does not name: 6 reactions and 10 genes.

1. NAD-dependent malic enzyme
   (S)-malate + NAD+ -> pyruvate + CO2 + NADH  (cytosol)
   Genes: EcHS_A1564

2. dihydrolipoamide acetyltransferase component (E2) of pyruvate dehydrogenase
   pyruvate + CoA + NAD+ -> acetyl-CoA + CO2 + NADH  (cytosol)
   Genes: EcHS_A0119

3. fumarate hydratase class I, anaerobic
   (S)-malate <-> H2O + fumarate  (cytosol)
   Genes: (EcHS_A1686) or (EcHS_A1687) or (EcHS_A4363)

4. fumarate reductase
   a rhodoquinol + fumarate -> a rhodoquinone + succinate  (cytosol)
   Genes: (EcHS_A4397) or (EcHS_A4395) or (EcHS_A4398)

5. succinyl-CoA synthetase beta chain
   succinate + CoA + ATP <-> succinyl-CoA + ADP + phosphate  (cytosol)
   Genes: EcHS_A0775

6. methylmalonyl-CoA mutase
   (R)-methylmalonyl-CoA <-> succinyl-CoA  (cytosol)
   Genes: EcHS_A3075

Subsystem: anaerobic energy metabolism (invertebrates, mitochondrial)